Cardiolipin Biosynthesis CL(20:3(11Z,14Z,17Z)/16:1(9Z)/20:2(11Z,14Z)/18:2(9Z,12Z)) (SMP0688624)

Organism: Rattus norvegicus
Category: Metabolite Pathway / Metabolic
Propagated by homology from SMP0236287

Description:
Cardiolipin (CL) is an important component of the inner mitochondrial membrane where it constitutes about 20% of the total lipid composition. It is essential for the optimal function of numerous enzymes that are involved in mitochondrial energy metabolism (Wikipedia). Cardiolipin biosynthesis occurs mainly in the mitochondria, but there also exists an alternative synthesis route for CDP-diacylglycerol that takes place in the endoplasmic reticulum. This second route may supplement this pathway. All membrane-localized enzymes are coloured dark green in the image. First, dihydroxyacetone phosphate (or glycerone phosphate) from glycolysis is used by the cytosolic enzyme glycerol-3-phosphate dehydrogenase [NAD(+)] to synthesize sn-glycerol 3-phosphate. Second, the mitochondrial outer membrane enzyme glycerol-3-phosphate acyltransferase esterifies an acyl-group to the sn-1 position of sn-glycerol 3-phosphate to form 1-acyl-sn-glycerol 3-phosphate (lysophosphatidic acid or LPA). Third, the enzyme 1-acyl-sn-glycerol-3-phosphate acyltransferase converts LPA into phosphatidic acid (PA or 1,2-diacyl-sn-glycerol 3-phosphate) by esterifying an acyl-group to the sn-2 position of the glycerol backbone. PA is then transferred to the inner mitochondrial membrane to continue cardiolipin synthesis. Fourth, magnesium-dependent phosphatidate cytidylyltransferase catalyzes the conversion of PA into CDP-diacylglycerol. Fifth, CDP-diacylglycerol--glycerol-3-phosphate 3-phosphatidyltransferase synthesizes phosphatidylglycerophosphate (PGP). Sixth, phosphatidylglycerophosphatase and protein-tyrosine phosphatase dephosphorylates PGP to form phosphatidylglycerol (PG). Last, cardiolipin synthase catalyzes the synthesis of cardiolipin by transferring a phosphatidyl group from a second CDP-diacylglycerol to PG. It requires a divalent metal cation cofactor.

References:
PMID 15057822, PMID 22673903, PMID 15489334, PMID 15632090